# Cardiolipin Biosynthesis CL(10:0/11:0/17:0/22:0) (SMP0176045, PW177737)

Organism: Homo sapiens
Category: Metabolic

## Summary
Cardiolipin (CL) is an important component of the inner mitochondrial membrane where it constitutes about 20% of the total lipid composition. It is essential for the optimal function of numerous enzymes that are involved in mitochondrial energy metabolism (Wikipedia). Cardiolipin biosynthesis occurs mainly in the mitochondria, but there also exists an alternative synthesis route for CDP-diacylglycerol that takes place in the endoplasmic reticulum. This second route may supplement this pathway. All membrane-localized enzymes are coloured dark green in the image. First, dihydroxyacetone phosphate (or glycerone phosphate) from glycolysis is used by the cytosolic enzyme glycerol-3-phosphate dehydrogenase [NAD(+)] to synthesize sn-glycerol 3-phosphate. Second, the mitochondrial outer membrane enzyme glycerol-3-phosphate acyltransferase esterifies an acyl-group to the sn-1 position of sn-glycerol 3-phosphate to form 1-acyl-sn-glycerol 3-phosphate (lysophosphatidic acid or LPA). Third, the enzyme 1-acyl-sn-glycerol-3-phosphate acyltransferase converts LPA into phosphatidic acid (PA or 1,2-diacyl-sn-glycerol 3-phosphate) by esterifying an acyl-group to the sn-2 position of the glycerol backbone. PA is then transferred to the inner mitochondrial membrane to continue cardiolipin synthesis. Fourth, magnesium-dependent phosphatidate cytidylyltransferase catalyzes the conversion of PA into CDP-diacylglycerol. Fifth, CDP-diacylglycerol--glycerol-3-phosphate 3-phosphatidyltransferase synthesizes phosphatidylglycerophosphate (PGP). Sixth, phosphatidylglycerophosphatase and protein-tyrosine phosphatase dephosphorylates PGP to form phosphatidylglycerol (PG). Last, cardiolipin synthase catalyzes the synthesis of cardiolipin by transferring a phosphatidyl group from a second CDP-diacylglycerol to PG. It requires a divalent metal cation cofactor.

## References
PMID 16678169, PMID 21173190, PMID 22409430, PMID 16460752, PMID 24549054, PMID 7772607, PMID 14702039, PMID 17974005